Cardiolipin Biosynthesis CL(8:0/21:0/25:0/a-25:0) (SMP0252870)

Organism: Homo sapiens
Category: Metabolite Pathway / Metabolic

Summary:
Cardiolipin (CL) is an important component of the inner mitochondrial membrane where it constitutes about 20% of the total lipid composition. It is essential for the optimal function of numerous enzymes that are involved in mitochondrial energy metabolism (Wikipedia). Cardiolipin biosynthesis occurs mainly in the mitochondria, but there also exists an alternative synthesis route for CDP-diacylglycerol that takes place in the endoplasmic reticulum. This second route may supplement this pathway. All membrane-localized enzymes are coloured dark green in the image. First, dihydroxyacetone phosphate (or glycerone phosphate) from glycolysis is used by the cytosolic enzyme glycerol-3-phosphate dehydrogenase [NAD(+)] to synthesize sn-glycerol 3-phosphate. Second, the mitochondrial outer membrane enzyme glycerol-3-phosphate acyltransferase esterifies an acyl-group to the sn-1 position of sn-glycerol 3-phosphate to form 1-acyl-sn-glycerol 3-phosphate (lysophosphatidic acid or LPA). Third, the enzyme 1-acyl-sn-glycerol-3-phosphate acyltransferase converts LPA into phosphatidic acid (PA or 1,2-diacyl-sn-glycerol 3-phosphate) by esterifying an acyl-group to the sn-2 position of the glycerol backbone. PA is then transferred to the inner mitochondrial membrane to continue cardiolipin synthesis. Fourth, magnesium-dependent phosphatidate cytidylyltransferase catalyzes the conversion of PA into CDP-diacylglycerol. Fifth, CDP-diacylglycerol--glycerol-3-phosphate 3-phosphatidyltransferase synthesizes phosphatidylglycerophosphate (PGP). Sixth, phosphatidylglycerophosphatase and protein-tyrosine phosphatase dephosphorylates PGP to form phosphatidylglycerol (PG). Last, cardiolipin synthase catalyzes the synthesis of cardiolipin by transferring a phosphatidyl group from a second CDP-diacylglycerol to PG. It requires a divalent metal cation cofactor.

References:
PMID 16678169, PMID 21173190, PMID 22409430, PMID 18238778, PMID 24549054, PMID 7772607, PMID 14702039, PMID 17974005